AGORA2 Streptococcus mutans TCI 228: genome-scale metabolic model of Streptococcus mutans TCI 228 (version 2.01)
AGORA2 reconstructs the metabolism of human-associated microbes: drafts from KBase/ModelSEED refined with the DEMETER pipeline (Heinken et al. 2023, PMID 36658342).

The model has 1387 reactions, 1351 metabolites and 822 genes. Metabolites by compartment: cytosol 1197, extracellular space 154.

Subsystems (reactions, genes):
- Exchange/demand reaction: 166, 117
- Transport, extracellular: 145, 94
- Glycerophospholipid metabolism: 129, 39
- Fatty acid synthesis: 116, 7
- Cell wall biosynthesis: 60, 34
- Nucleotide interconversion: 49, 47
- Glycolysis/gluconeogenesis: 32, 51
- Folate metabolism: 27, 28
- Xenobiotics metabolism: 27, 17
- Valine, leucine, and isoleucine metabolism: 26, 23
- Methionine and cysteine metabolism: 25, 26
- Arginine and proline metabolism: 23, 27
- Pyrimidine synthesis: 23, 30
- Starch and sucrose metabolism: 20, 14
- Ubiquinone and other terpenoid-quinone biosynthesis: 18, 0
- Peptide metabolism: 18, 3
- Purine catabolism: 17, 20
- Pyruvate metabolism: 17, 30
- Tryptophan metabolism: 15, 14
- Flavonoid, isoflavonoid, and polyphenol metabolism: 15, 14
- Histidine metabolism: 15, 25
- Pyrimidine catabolism: 14, 16
- Pentose phosphate pathway: 14, 19
- Fructose and mannose metabolism: 14, 24
- NAD metabolism: 14, 16
- Vitamin B12 metabolism: 13, 3
- Glycine, serine, alanine, and threonine metabolism: 13, 23
- Phenylalanine metabolism: 13, 22
- Pentose and glucuronate interconversions: 12, 15
- Aminosugar metabolism: 12, 20
- Reactions with no subsystem: 12, 14
- CoA synthesis: 11, 12
- Galactose metabolism: 11, 18
- Plant polysaccharide degradation: 11, 5
- Fatty acid oxidation: 11, 11
- Lysine metabolism: 11, 11
- Citric acid cycle: 11, 13
- Purine synthesis: 11, 18
- Propanoate metabolism: 9, 16
- Alanine and aspartate metabolism: 8, 13
- Vitamin B6 metabolism: 7, 7
- Urea cycle: 7, 8
- Sulfur metabolism: 7, 10
- Heme synthesis: 7, 2
- Squalene and cholesterol synthesis: 7, 15
- Terpenoid backbone biosynthesis: 6, 3
- Vitamin B2 metabolism: 6, 17
- Glutamate metabolism: 6, 11
- Miscellaneous: 6, 10
- Inositol phosphate metabolism: 6, 6
- Tyrosine metabolism: 5, 12
- Beta-alanine metabolism: 5, 9
- Butanoate metabolism: 5, 9
- Glutathione metabolism: 5, 8
- O-glycan degradation: 5, 2
- Thiamine metabolism: 5, 9
- Nucleotide salvage pathway: 4, 7
- N-glycan degradation: 4, 2
- Drug metabolism: 4, 3
- Nucleotide sugar metabolism: 4, 8
- Glyoxylate and dicarboxylate metabolism: 4, 4
- Lipopolysaccharide biosynthesis: 4, 6
- Vitamin A metabolism: 4, 5
- Unassigned: 4, 9
- Sphingolipid metabolism: 3, 1
- Ascorbate and aldarate metabolism: 3, 4
- Tetrahydrobiopterin metabolism: 3, 3
- Cholesterol metabolism: 3, 2
- Benzoate degradation: 2, 3
- Zeatin biosynthesis: 2, 2
- Aminobenzoate degradation: 2, 2
- Biotin metabolism: 2, 5
- Atrazine degradation: 2, 2
- C5-branched dibasic acid metabolism: 2, 3
- Methane metabolism: 2, 1
- Bile acid metabolism: 2, 2
- tRNA Charging: 2, 1
- Histone phosphorylation: 2, 6
- Limonene and pinene degradation: 2, 2
- ROS detoxification: 2, 3
- Taurine and hypotaurine metabolism: 2, 2
- Carbon fixation pathways in prokaryotes: 1, 1
- Steroid metabolism: 1, 1
- Toluene degradation: 1, 1
- Geraniol degradation: 1, 2
- Biosynthesis of siderophore group nonribosomal peptides: 1, 1
- Primary amine metabolism: 1, 2
- Cyanoamino acid metabolism: 1, 2
- Oxidative phosphorylation: 1, 2
- Lipoate metabolism: 1, 1
- Carbon fixation in photosynthetic organisms: 1, 1
- Selenoamino acid metabolism: 1, 1
- Others: 1, 3
- CoA catabolism: 1, 1
- Bile acid synthesis: 1, 2